Propanoate metabolism - Streptococcus sp. KHUD_010
KEGG pathway stkh00640
Organism: Streptococcus sp. KHUD_010 (Prokaryotes > Bacteria > Bacilli > Streptococcus)
Derived from the reference map by orthology, which does not show that the pathway is active here.
Only part of this genome's gene assignments is listed here.
Class: Metabolism > Carbohydrate metabolism

Reactions
2-Oxobutanoate <=> Propanoyl-CoA. 2-Oxobutanoate + CoA <=> Propanoyl-CoA + Formate (R06987, EC 2.3.1.54). Catalysed by formate C-acetyltransferase: pflB (ABKA15_08325).
Enzyme N6-(dihydrolipoyl)lysine => Enzyme N6-(lipoyl)lysine. Enzyme N6-(dihydrolipoyl)lysine + NAD+ <=> Enzyme N6-(lipoyl)lysine + NADH + H+ (R07618, EC 1.8.1.4). Catalysed by dihydrolipoyl dehydrogenase: lpdA (ABKA15_04250).
Acetyl-CoA => Malonyl-CoA. ATP + Acetyl-CoA + HCO3- <=> ADP + Orthophosphate + Malonyl-CoA (R00742, EC 6.4.1.2). Catalysed by acetyl-CoA carboxylase carboxyl transferase subunit beta: accD (ABKA15_07890).
